One subsystem of blankName (saracardoso/Metabolic_Models), a genome-scale metabolic model of Homo sapiens: 7 reactions and 18 genes.

1. MAR01436, EC 6.2.1.16
   acetoacetate + ATP + CoA => acetoacetyl-CoA + AMP + PPi  (cytosol)
   Genes: AACS
   Evidence: PMID 4073493

2. MAR01434, EC 2.3.1.9
   acetoacetyl-CoA + CoA <=> 2 acetyl-CoA  (cytosol)
   Genes: ACAT2
   Evidence: PMID 10064897, 10806397, 1121274, 11330060, 15733928, 1679347, 16927236, 17236799, 1735445, 1979337, 3194209, 6131897, 6378901, 7911016, 8241273

3. MAR03163, EC 1.3.99.3
   butyryl-CoA + FAD => crotonyl-CoA + FADH2  (mitochondria)
   Genes: ACAD10 or ACADM or ACADS or ACAD8 or ACAD9 or ACADSB or ACAD11
   Evidence: PMID 13295225, 3597357 Closed in the default model.

4. MAR07709, EC 4.2.1.55
   (R)-3-hydroxybutanoyl-CoA <=> crotonyl-CoA + H2O  (mitochondria)
   Genes: ECHDC2

5. MAR04461, EC 1.1.1.30
   (R)-3-hydroxybutanoate + NAD+ <=> acetoacetate + H+ + NADH  (mitochondria)
   Genes: BDH1 or BDH2
   Evidence: PMID 1639787, 3355176, 3705199, 475768, 719045, 7686368, 8608144, 8679568

6. MAR04604, EC 2.3.3.10
   acetoacetyl-CoA + acetyl-CoA + H2O => CoA + H+ + HMG-CoA  (peroxisome)
   Genes: HMGCS1
   Evidence: PMID 11087424, 11108725, 1358203, 7893153 Closed in the default model.

7. MAR05351, EC 1.1.1.27
   2-hydroxybutyrate + NAD+ <=> 2-oxobutyrate + H+ + NADH  (cytosol)
   Genes: LDHB or UEVLD or LDHC or LDHAL6A or LDHAL6B

Genes: ACAT2, AACS, ACAD10, ACADM, ACADS, ACAD8, ACAD9, ACADSB, ACAD11, BDH1, BDH2, HMGCS1, LDHB, UEVLD, LDHC, LDHAL6A, LDHAL6B, ECHDC2

Subsystem: Butanoate metabolism